One subsystem of AGORA2 Staphylococcus epidermidis NIHLM095, a genome-scale metabolic model of Staphylococcus epidermidis NIHLM095, version 2.01: 11 reactions and 13 genes.

1. adenylsuccinate lyase, EC 4.3.2.2
   N6-(1,2-Dicarboxyethyl)-AMP ⇌ AMP + Fumarate  (cytosol)
   Genes: (WP_002440416.1 or HMPREF9995_RS09415) or (WP_002440416.1 or HMPREF9995_RS09415)
   Rhea 16856; KEGG R01083; MetaNetX MNXR95493

2. adenylosuccinate lyase, EC 4.3.2.2
   (S)-2-[5-Amino-1-(5-phospho-D-ribosyl)imidazole-4-carboxamido]succinate ⇌ 5-Amino-1-(5-Phospho-D-ribosyl)imidazole-4-carboxamide + Fumarate  (cytosol)
   Genes: (HMPREF9995_RS09415 or WP_002440416.1) or (WP_002440416.1 or HMPREF9995_RS09415)
   MetaNetX MNXR95494

3. Phosphoribosylaminoimidazolecarboxamide Formyltransferase, EC 2.1.2.3
   10-Formyltetrahydrofolate + 5-Amino-1-(5-Phospho-D-ribosyl)imidazole-4-carboxamide ⇌ 5-Formamido-1-(5-phospho-D-ribosyl)imidazole-4-carboxamide + 5,6,7,8-Tetrahydrofolate  (cytosol)
   Genes: 979199.3.262_12.peg
   Rhea 22195; KEGG R04560; MetaNetX MNXR95639

4. IMP Cyclohydrolase, EC 2.1.2.3, 3.5.4.10
   H2O + IMP ⇌ 5-Formamido-1-(5-phospho-D-ribosyl)imidazole-4-carboxamide  (cytosol)
   Genes: 979199.3.262_12.peg
   Rhea 18448; KEGG R01127; MetaNetX MNXR100783

5. Glutamine Phosphoribosyldiphosphate Amidotransferase, EC 2.4.2.14
   L-glutamine + H2O + 5-Phospho-alpha-D-ribose 1-diphosphate → L-glutamate + Diphosphate + 5-Phospho-beta-D-ribosylamine  (cytosol)
   Genes: 979199.3.265.peg
   Rhea 14908; KEGG R01072; MetaNetX MNXR100287

6. phosphoribosylglycinamide synthetase, EC 6.3.4.13
   ATP + Glycine + 5-Phospho-beta-D-ribosylamine → ADP + N1-(5-Phospho-D-ribosyl)glycinamide + H+ + phosphate  (cytosol)
   Genes: 979199.3.261.peg
   MetaNetX MNXR69784

7. phosphoribosylglycinamide formyltransferase, irreversible, EC 2.1.2.2
   10-Formyltetrahydrofolate + N1-(5-Phospho-D-ribosyl)glycinamide → N2-Formyl-N1-(5-phospho-D-ribosyl)glycinamide + H+ + 5,6,7,8-Tetrahydrofolate  (cytosol)
   Genes: 979199.3.263_3.peg
   MetaNetX MNXR2551

8. Phosphoribosylformylglycinamidine Synthase, EC 6.3.5.3
   ATP + N2-Formyl-N1-(5-phospho-D-ribosyl)glycinamide + L-glutamine + H2O → ADP + 2-(Formamido)-N1-(5-phospho-D-ribosyl)acetamidine + L-glutamate + H+ + phosphate  (cytosol)
   Genes: 979199.3.266_5.peg or 979199.3.267_6.peg or 979199.3.268_7.peg
   MetaNetX MNXR103165

9. phosphoribosylaminoimidazole synthase, EC 6.3.3.1
   ATP + 2-(Formamido)-N1-(5-phospho-D-ribosyl)acetamidine → ADP + 5-amino-1-(5-phospho-D-ribosyl)imidazole + 2 H+ + phosphate  (cytosol)
   Genes: 979199.3.264_8.peg
   MetaNetX MNXR103157

10. Phosphoribosylaminoimidazole carboxylase, EC 4.1.1.21
   5-amino-1-(5-phospho-D-ribosyl)imidazole + ATP + Bicarbonate → 5-amino-1-(5-phospho-D-ribosyl)imidazole-4-carboxylate + ADP + H+ + phosphate  (cytosol)
   Genes: 979199.3.270_9.peg or 979199.3.271_22.peg
   MetaNetX MNXR79878

11. phosphoribosylaminoimidazolesuccinocarboxamide synthase, EC 6.3.2.6
   5-amino-1-(5-phospho-D-ribosyl)imidazole-4-carboxylate + L-aspartate + ATP → (S)-2-[5-Amino-1-(5-phospho-D-ribosyl)imidazole-4-carboxamido]succinate + ADP + H+ + phosphate  (cytosol)
   Genes: 979199.3.269_10.peg
   MetaNetX MNXR103158

Subsystem: Purine synthesis